One subsystem of AGORA2 Escherichia coli 9 1649, a genome-scale metabolic model of Escherichia coli 9 1649, version 2.01: 26 reactions and 46 genes.

1. aconitase (half-reaction A, Citrate hydro-lyase), EC 4.2.1.3
   Citrate <-> cis-Aconitate + H2O  (cytosol)
   Genes: EC91649_RS08875 or (EC91649_RS10315 and EC91649_RS10315)

2. aconitase (half-reaction B, Isocitrate hydro-lyase), EC 4.2.1.3
   cis-Aconitate + H2O <-> Isocitrate  (cytosol)
   Genes: EC91649_RS08875 or (EC91649_RS10315 and EC91649_RS10315)

3. isocitrate dehydrogenase NAD irreversible
   Isocitrate + NAD+ -> 2-Oxoglutarate + CO2 + NADH  (cytosol)

4. 2-oxoglutarate dehydrogenase, EC 1.2.4.2
   2-Oxoglutarate + H+ + Thiamine diphosphate -> 3-Carboxy-1-hydroxypropyl-ThPP + CO2  (cytosol)
   Genes: 869685.3.1585_11.peg or 869685.3.1586_12.peg or 869685.3.358_11.peg or 869685.3.359_12.peg or 869685.3.360_13.peg or 869685.3.983_13.peg

5. 3-Carboxy-1-hydroxypropyl-ThPP:lipoamide, EC 1.2.4.2
   3-Carboxy-1-hydroxypropyl-ThPP + lipoamide <-> S-Succinyldihydrolipoamide + Thiamine diphosphate  (cytosol)
   Genes: 869685.3.1585_11.peg or 869685.3.1586_12.peg or 869685.3.358_11.peg or 869685.3.359_12.peg or 869685.3.360_13.peg or 869685.3.983_13.peg

6. Isocitrate Dehydrogenase (NADP), EC 1.1.1.42
   Isocitrate + NADP+ -> 2-Oxoglutarate + CO2 + NADPH  (cytosol)
   Genes: 869685.3.2168_7.peg or 869685.3.2233_7.peg

7. Isocitrate lyase, EC 4.1.3.1
   Isocitrate -> glyoxylate + Succinate  (cytosol)
   Genes: 869685.3.304_41.peg

8. succinate dehydrogenase
   FAD + Succinate -> FADH2 + Fumarate  (cytosol)

9. fumarate reductase, EC 1.3.99.1
   Fumarate + Menaquinol 8 -> Menaquinone 8 + Succinate  (cytosol)
   Genes: 869685.3.488_26.peg or 869685.3.489_24.peg

10. Malate dehydrogenase (menaquinone 8 as acceptor), EC 1.1.5.4
   L-malate + Menaquinone 8 -> Menaquinol 8 + Oxaloacetate  (cytosol)
   Genes: 869685.3.3344_40.peg

11. Malate Dehydrogenase, EC 1.1.1.299, 1.1.1.37
   L-malate + NAD+ <-> H+ + NADH + Oxaloacetate  (cytosol)
   Genes: 869685.3.1708_38.peg or 869685.3.364_38.peg or 869685.3.4152_38.peg or 869685.3.4373_38.peg

12. ITP oxaloacetate carboxy lyase adding ITP phosphoenolpyruvate forming, irreversible
   ITP(3-) + Oxaloacetate -> CO2 + IDP(3-) + Phosphoenolpyruvate  (cytosol)
   Genes: EC91649_RS00055

13. Oxaloacetate synthase, reversible, EC 2.3.3.1, 2.3.3.3, 4.1.3.7
   Citrate + CoA + H+ <-> Acetyl-CoA + H2O + Oxaloacetate  (cytosol)
   Genes: 869685.3.1579.peg

14. phosphoenolpyruvate carboxykinase, EC 4.1.1.49
   ATP + Oxaloacetate -> ADP + CO2 + Phosphoenolpyruvate  (cytosol)
   Genes: EC91649_RS01410

15. succinate dehydrogenase (irreversible) (menaquinone8)
   Menaquinone 8 + Succinate -> Fumarate + Menaquinol 8  (cytosol)
   Genes: 869685.3.1581_29.peg or 869685.3.1582_33.peg

16. fumarate reductase, EC 1.3.99.1
   2-Demethylmenaquinol 8 + Fumarate -> 2-Demethylmenaquinone 8 + Succinate  (cytosol)
   Genes: 869685.3.488_26.peg or 869685.3.489_24.peg

17. succinate dehydrogenase (irreversible), EC 1.3.5.2
   Ubiquinone-8 + Succinate -> Fumarate + Ubiquinol-8  (cytosol)
   Genes: 869685.3.1581_29.peg or 869685.3.1582_33.peg

18. fumarate reductase, EC 1.3.99.1
   Fumarate + Ubiquinol-8 -> Ubiquinone-8 + Succinate  (cytosol)

19. succinyl-CoA synthetase (ADP-forming), EC 6.2.1.5
   ATP + CoA + Succinate <-> ADP + phosphate + Succinyl-CoA  (cytosol)
   Genes: 869685.3.1587_21.peg or 869685.3.1588_20.peg or 869685.3.361_21.peg or 869685.3.362_20.peg

20. succinyl-CoA:enzyme N6-(dihydrolipoyl)lysine S-succinyltransferase, irreversible
   dihydrolipoamide + Succinyl-CoA -> S-Succinyldihydrolipoamide + CoA  (cytosol)
   Genes: 869685.3.1585_11.peg or 869685.3.1586_12.peg or 869685.3.358_11.peg or 869685.3.359_12.peg or 869685.3.360_13.peg or 869685.3.983_13.peg

21. Fumarase, EC 4.2.1.2
   Fumarate + H2O <-> L-malate  (cytosol)
   Genes: 869685.3.2624_36.peg or 869685.3.2625_34.peg or 869685.3.453_35.peg or 869685.3.474_36.peg

22. (S)-Malate:FAD oxidoreductase, irreversible
   FAD + L-malate -> FADH2 + Oxaloacetate  (cytosol)
   Genes: EC91649_RS18535 or WP_000758048.1

23. Malate dehydrogenase (ubiquinone 8 as acceptor), EC 1.1.5.4
   L-malate + Ubiquinone-8 -> Oxaloacetate + Ubiquinol-8  (cytosol)
   Genes: 869685.3.3344_40.peg

24. malic enzyme (NAD), EC 1.1.1.38
   L-malate + NAD+ -> CO2 + NADH + Pyruvate  (cytosol)
   Genes: WP_000433464.1 or EC91649_RS14400

25. Citrate Lyase, EC 4.1.3.6
   Citrate -> Acetate + Oxaloacetate  (cytosol)
   Genes: EC91649_RS12235 or EC91649_RS12230 or EC91649_RS12240

26. succinate dehyrdogenase, EC 1.3.99.1
   FADH2 + Ubiquinone-8 <-> FAD + Ubiquinol-8  (cytosol)
   Genes: ((EC91649_RS12725 or EC91649_RS06425) and (EC91649_RS06430 or EC91649_RS06690 or WP_000775540.1 or EC91649_RS12720)) or EC91649_RS12710 or EC91649_RS12715

Genes: 869685.3.1585_11.peg, 869685.3.1586_12.peg, 869685.3.358_11.peg, 869685.3.359_12.peg, 869685.3.360_13.peg, 869685.3.983_13.peg, EC91649_RS08875, EC91649_RS10315, EC91649_RS12235, EC91649_RS12230, EC91649_RS12240, 869685.3.488_26.peg, 869685.3.489_24.peg, 869685.3.2624_36.peg, 869685.3.2625_34.peg, 869685.3.453_35.peg, 869685.3.474_36.peg, 869685.3.2168_7.peg, 869685.3.2233_7.peg, 869685.3.304_41.peg, EC91649_RS18535, WP_000758048.1, 869685.3.1708_38.peg, 869685.3.364_38.peg, 869685.3.4152_38.peg, 869685.3.4373_38.peg, 869685.3.3344_40.peg, WP_000433464.1, EC91649_RS14400, EC91649_RS00055, 869685.3.1579.peg, EC91649_RS01410, EC91649_RS12725, EC91649_RS06425, EC91649_RS06430, EC91649_RS06690, WP_000775540.1, EC91649_RS12720, EC91649_RS12710, EC91649_RS12715, 869685.3.1581_29.peg, 869685.3.1582_33.peg, 869685.3.1587_21.peg, 869685.3.1588_20.peg, 869685.3.361_21.peg, 869685.3.362_20.peg

Subsystem: Citric acid cycle